Gut microbiome atlas model msp_0596: Synthesis and degradation of ketone bodies
Organism: Clostridiales bacterium UBA4696 (metagenomic species pangenome msp_0596)
3 reactions.
The model file names no subsystems; reactions are grouped by the subsystem or pathway that their identifiers have in BiGG, VMH, KEGG or MetaCyc, so a group may be only a fragment of its pathway.

reaction | equation | compartment | EC | gene rule | PMID
rxn00991: (S)-3-Hydroxy-3-methylglutaryl-CoA acetoacetate-lyase | HMG-CoA <=> Acetyl-CoA + Acetoacetate | cytosol | 4.1.3.4 | - | -
rxn00290: Succinyl-CoA:3-oxo-acid CoA-transferase | Succinyl-CoA + Acetoacetate <=> Succinate + Acetoacetyl-CoA | cytosol | 2.8.3.5 | - | -
rxn00992: (R)-3-Hydroxybutanoate:NAD+ oxidoreductase | NAD + (R)-3-Hydroxybutanoate <=> NADH + H+ + Acetoacetate | cytosol | 1.1.1.30 | - | -